Cardiolipin Biosynthesis CL(20:4(5Z,8Z,11Z,14Z)/14:0/16:0/22:5(4Z,7Z,10Z,13Z,16Z)) (SMP0229188)

Organism: Homo sapiens
Category: Metabolite Pathway / Metabolic

Summary
Cardiolipin (CL) is an important component of the inner mitochondrial membrane where it constitutes about 20% of the total lipid composition. It is essential for the optimal function of numerous enzymes that are involved in mitochondrial energy metabolism (Wikipedia). Cardiolipin biosynthesis occurs mainly in the mitochondria, but there also exists an alternative synthesis route for CDP-diacylglycerol that takes place in the endoplasmic reticulum. This second route may supplement this pathway. All membrane-localized enzymes are coloured dark green in the image. First, dihydroxyacetone phosphate (or glycerone phosphate) from glycolysis is used by the cytosolic enzyme glycerol-3-phosphate dehydrogenase [NAD(+)] to synthesize sn-glycerol 3-phosphate. Second, the mitochondrial outer membrane enzyme glycerol-3-phosphate acyltransferase esterifies an acyl-group to the sn-1 position of sn-glycerol 3-phosphate to form 1-acyl-sn-glycerol 3-phosphate (lysophosphatidic acid or LPA). Third, the enzyme 1-acyl-sn-glycerol-3-phosphate acyltransferase converts LPA into phosphatidic acid (PA or 1,2-diacyl-sn-glycerol 3-phosphate) by esterifying an acyl-group to the sn-2 position of the glycerol backbone. PA is then transferred to the inner mitochondrial membrane to continue cardiolipin synthesis. Fourth, magnesium-dependent phosphatidate cytidylyltransferase catalyzes the conversion of PA into CDP-diacylglycerol. Fifth, CDP-diacylglycerol--glycerol-3-phosphate 3-phosphatidyltransferase synthesizes phosphatidylglycerophosphate (PGP). Sixth, phosphatidylglycerophosphatase and protein-tyrosine phosphatase dephosphorylates PGP to form phosphatidylglycerol (PG). Last, cardiolipin synthase catalyzes the synthesis of cardiolipin by transferring a phosphatidyl group from a second CDP-diacylglycerol to PG. It requires a divalent metal cation cofactor.

Reactions among these elements
1. Dihydroxyacetone phosphate + NADH => Glycerol 3-phosphate + NAD; catalysed by Glycerol-3-phosphate dehydrogenase [NAD(+)], cytoplasmic (GPD1)
2. Arachidonyl-CoA + Glycerol 3-phosphate => Coenzyme A + LysoPA(20:4(5Z,8Z,11Z,14Z)/0:0); catalysed by Glycerol-3-phosphate acyltransferase (GPAM)

Proteins
Glycerol-3-phosphate dehydrogenase [NAD(+)], cytoplasmic (GPD1, P21695); 1-Acyl-sn-glycerol-3-phosphate acyltransferase epsilon (AGPAT5, Q9NUQ2); Phosphatidate cytidylyltransferase 2 (CDS2, O95674); CDP-diacylglycerol--glycerol-3-phosphate 3-phosphatidyltransferase, mitochondrial (PGS1, Q32NB8); Phosphatidylglycerophosphatase and protein-tyrosine phosphatase 1 (PTPMT1, Q8WUK0); Cardiolipin synthase (CRLS1, Q9UJA2); Glycerol-3-phosphate acyltransferase

Genes in the diagram
GPAM

Metabolites
Arachidonyl-CoA; CDP-DG(16:0/22:5(4Z,7Z,10Z,13Z,16Z)); Coenzyme A; Cytidine monophosphate; Cytidine triphosphate; Dihydroxyacetone phosphate; Glycerol 3-phosphate; Hydrogen Ion; LysoPA(20:4(5Z,8Z,11Z,14Z)/0:0); NAD; NADH; PA(20:4(5Z,8Z,11Z,14Z)/14:0); PG(16:0/16:0); Phosphate; Pyrophosphate; Tetradecanoyl-CoA ; Water

References
PMID 16678169, PMID 21173190, PMID 22409430, PMID 16460752, PMID 24549054, PMID 7772607, PMID 14702039, PMID 17974005